Cardiolipin Biosynthesis CL(18:2(9Z,12Z)/16:1(9Z)/14:0/16:1(9Z)) (SMP0217017)

Organism: Homo sapiens
Category: Metabolic

Summary:
Cardiolipin (CL) is an important component of the inner mitochondrial membrane where it constitutes about 20% of the total lipid composition. It is essential for the optimal function of numerous enzymes that are involved in mitochondrial energy metabolism (Wikipedia). Cardiolipin biosynthesis occurs mainly in the mitochondria, but there also exists an alternative synthesis route for CDP-diacylglycerol that takes place in the endoplasmic reticulum. This second route may supplement this pathway. All membrane-localized enzymes are coloured dark green in the image. First, dihydroxyacetone phosphate (or glycerone phosphate) from glycolysis is used by the cytosolic enzyme glycerol-3-phosphate dehydrogenase [NAD(+)] to synthesize sn-glycerol 3-phosphate. Second, the mitochondrial outer membrane enzyme glycerol-3-phosphate acyltransferase esterifies an acyl-group to the sn-1 position of sn-glycerol 3-phosphate to form 1-acyl-sn-glycerol 3-phosphate (lysophosphatidic acid or LPA). Third, the enzyme 1-acyl-sn-glycerol-3-phosphate acyltransferase converts LPA into phosphatidic acid (PA or 1,2-diacyl-sn-glycerol 3-phosphate) by esterifying an acyl-group to the sn-2 position of the glycerol backbone. PA is then transferred to the inner mitochondrial membrane to continue cardiolipin synthesis. Fourth, magnesium-dependent phosphatidate cytidylyltransferase catalyzes the conversion of PA into CDP-diacylglycerol. Fifth, CDP-diacylglycerol--glycerol-3-phosphate 3-phosphatidyltransferase synthesizes phosphatidylglycerophosphate (PGP). Sixth, phosphatidylglycerophosphatase and protein-tyrosine phosphatase dephosphorylates PGP to form phosphatidylglycerol (PG). Last, cardiolipin synthase catalyzes the synthesis of cardiolipin by transferring a phosphatidyl group from a second CDP-diacylglycerol to PG. It requires a divalent metal cation cofactor.

References:
PMID 16678169, PMID 21173190, PMID 22409430, PMID 18238778, PMID 24549054, PMID 7772607, PMID 14702039, PMID 17974005